Cardiolipin Biosynthesis CL(20:2(11Z,14Z)/16:1(9Z)/16:0/18:0) (SMP0661356)

Organism: Rattus norvegicus
Category: Metabolite Pathway / Metabolic
Propagated by homology from SMP0220823

Description
Cardiolipin (CL) is an important component of the inner mitochondrial membrane where it constitutes about 20% of the total lipid composition. It is essential for the optimal function of numerous enzymes that are involved in mitochondrial energy metabolism (Wikipedia). Cardiolipin biosynthesis occurs mainly in the mitochondria, but there also exists an alternative synthesis route for CDP-diacylglycerol that takes place in the endoplasmic reticulum. This second route may supplement this pathway. All membrane-localized enzymes are coloured dark green in the image. First, dihydroxyacetone phosphate (or glycerone phosphate) from glycolysis is used by the cytosolic enzyme glycerol-3-phosphate dehydrogenase [NAD(+)] to synthesize sn-glycerol 3-phosphate. Second, the mitochondrial outer membrane enzyme glycerol-3-phosphate acyltransferase esterifies an acyl-group to the sn-1 position of sn-glycerol 3-phosphate to form 1-acyl-sn-glycerol 3-phosphate (lysophosphatidic acid or LPA). Third, the enzyme 1-acyl-sn-glycerol-3-phosphate acyltransferase converts LPA into phosphatidic acid (PA or 1,2-diacyl-sn-glycerol 3-phosphate) by esterifying an acyl-group to the sn-2 position of the glycerol backbone. PA is then transferred to the inner mitochondrial membrane to continue cardiolipin synthesis. Fourth, magnesium-dependent phosphatidate cytidylyltransferase catalyzes the conversion of PA into CDP-diacylglycerol. Fifth, CDP-diacylglycerol--glycerol-3-phosphate 3-phosphatidyltransferase synthesizes phosphatidylglycerophosphate (PGP). Sixth, phosphatidylglycerophosphatase and protein-tyrosine phosphatase dephosphorylates PGP to form phosphatidylglycerol (PG). Last, cardiolipin synthase catalyzes the synthesis of cardiolipin by transferring a phosphatidyl group from a second CDP-diacylglycerol to PG. It requires a divalent metal cation cofactor.

References
PMID 15057822, PMID 22673903, PMID 15489334, PMID 15632090